One subsystem of KBase model GCF_000020385.1, a genome-scale metabolic model of Trichlorobacter lovleyi SZ: 7 reactions and 4 genes.
The model file names no subsystems; reactions are grouped by the subsystem or pathway that their identifiers have in BiGG, VMH, KEGG or MetaCyc, so a group may be only a fragment of its pathway.

1. Undecaprenyl-diphosphate phosphohydrolase, EC 3.6.1.27
   H2O + Bactoprenyl diphosphate -> Phosphate + 2 H+ + Undecaprenylphosphate  (cytosol)
   Genes: GLOV_RS02530

2. UDPMurAc(oyl-L-Ala-D-gamma-Glu-L-Lys-D-Ala-D-Ala):undecaprenyl-phosphate phospho-N-acetylmuramoyl-pentapeptide-transferase, EC 2.7.8.13
   Undecaprenylphosphate + UDPMurAc(oyl-L-Ala-D-gamma-Glu-L-Lys-D-Ala-D-Ala) <-> UMP + MurAc(oyl-L-Ala-D-gamma-Glu-L-Lys-D-Ala-D-Ala)-diphospho- undecaprenol  (cytosol)
   Genes: GLOV_RS03280

3. UDP-N-acetylmuramoyl-L-alanyl-gamma-D-glutamyl-meso-2,6-diaminopimeloyl-D-alanyl-D-alanine:undecaprenyl-phosphate phospho-N-acetylmuramoyl-pentapeptide-transferase, EC 2.7.8.13
   Undecaprenylphosphate + UDP-N-acetylmuramoyl-L-alanyl-D-glutamyl-6-carboxy-L-lysyl-D-alanyl- D-alanine <-> UMP + Undecaprenyl-diphospho-N-acetylmuramoyl-L-alanyl-D-glutamyl-meso-2-6-diaminopimeloyl-D-alanyl-D-alanine  (cytosol)
   Genes: GLOV_RS03280

4. UDP-N-acetyl-D-glucosamine:undecaprenyl-diphospho-N-acetylmuramoyl-L-alanyl-gamma-D-glutamyl-meso-2,6-diaminopimeloyl-D-alanyl-D-alanine 4-beta-N-acetylglucosaminlytransferase, EC 2.4.1.227
   UDP-N-acetylglucosamine + Undecaprenyl-diphospho-N-acetylmuramoyl-L-alanyl-D-glutamyl-meso-2-6-diaminopimeloyl-D-alanyl-D-alanine <-> UDP + Undecaprenyl-diphospho-N-acetylmuramoyl--N-acetylglucosamine-L-ala-D-glu-meso-2-6-diaminopimeloyl-D-ala-D-ala  (cytosol)
   Genes: GLOV_RS03265

5. Undecaprenyl-diphospho-N-acetylmuramoyl-(N-acetylglucosamine)-, EC 6.3.1.2
   ATP + NH3 + Undecaprenyl-diphospho-N-acetylmuramoyl--N-acetylglucosamine-L-ala-D-glu-meso-2-6-diaminopimeloyl-D-ala-D-ala -> ADP + Phosphate + H+ + Undecaprenyl-diphospho-N-acetylmuramoyl-(N-acetylglucosamine)-L-alanyl-D-glutaminyl-meso-2,6-diaminopimeloyl-D-alanyl-D-alanine  (cytosol)
   Genes: GLOV_RS09325

6. UDP-N-acetyl-D-glucosamine:N-acetyl-alpha-D-muramyl(oyl-L-Ala-gamma-D-Glu-L-Lys-D-Ala-D-Ala)-diphosphoundecaprenol 4-beta-N-acetylglucosaminlytransferase, EC 2.4.1.227
   UDP-N-acetylglucosamine + MurAc(oyl-L-Ala-D-gamma-Glu-L-Lys-D-Ala-D-Ala)-diphospho- undecaprenol <-> UDP + Undecaprenyl-diphospho-N-acetylmuramoyl-(N-acetylglucosamine)-L-alanyl-gamma-D-glutamyl-L-lysyl-D-alanyl-D-alanine  (cytosol)
   Genes: GLOV_RS03265

7. Undecaprenyl-diphospho-N-acetylmuramoyl-(N-acetylglucosamine)-L-alanyl-gamma-D-glutamyl-L-lysyl-D-alanyl-D-alanine:ammonia ligase (ADP-forming), EC 6.3.5.-
   ATP + NH3 + Undecaprenyl-diphospho-N-acetylmuramoyl-(N-acetylglucosamine)-L-alanyl-gamma-D-glutamyl-L-lysyl-D-alanyl-D-alanine -> ADP + Phosphate + H+ + Undecaprenyl-diphospho-N-acetylmuramoyl-(N-acetylglucosamine)-L-alanyl-D-isoglutaminyl-L-lysyl-D-alanyl-D-alanine  (cytosol)
   Genes: GLOV_RS09325

Subsystem: Peptidoglycan biosynthesis